Path2Models BMID000000140448: Ubiquinone and other terpenoid-quinone biosynthesis
Organism: Coriobacterium glomerans (strain ATCC 49209 / DSM 20642 / JCM 10262 / PW2)
7 reactions and 6 genes.
The model assigns no subsystems; reactions are grouped by the KEGG pathway of their KEGG reaction, so a group may be only a fragment of its pathway. Arrows are two-way because the pipeline did not curate directions.

1. 2-polyprenylphenol,NADPH:oxygen oxidoreductase (6-hydroxylating) (MNXR18370_i)
   H2O + NADP(+) + 2-Polyprenyl-6-hydroxyphenol <-> H(+) + dioxygen + 2-Polyprenylphenol + NADPH  (intracellular)
   Genes: Corgl_1155

2. 4-hydroxy-3-polyprenylbenzoate carboxy-lyase (MNXR59754_i), EC 4.1.1.-
   H(+) + 4-Hydroxy-3-polyprenylbenzoate <-> CO(2) + 2-Polyprenylphenol  (intracellular)
   Genes: Corgl_0122 or Corgl_0124

3. 3-octaprenyl-4-hydroxybenzoate carboxy-lyase (MNXR3978_i), EC 4.1.1.-
   H(+) + 4-hydroxy-3-octaprenylbenzoate <-> CO(2) + 2-octaprenylphenol  (intracellular)
   Genes: Corgl_0122 or Corgl_0124 or MetaCyc_GH6A_128_MONOMER

4. R04987 (MNXR15867_i), EC 1.14.13.-
   3-(all-trans-octaprenyl)benzene-1,2-diol + H2O + NADP(+) <-> H(+) + 2-octaprenylphenol + dioxygen + NADPH  (intracellular)
   Genes: Corgl_1155 or MetaCyc_GH6A_1190_MONOMER

5. L-tyrosine:2-oxoglutarate aminotransferase (MNXR32524_i), EC 2.6.1.1, 2.6.1.5, 2.6.1.57, 2.6.1.9
   2-oxoglutarate + L-tyrosine zwitterion <-> 3-(4-hydroxyphenyl)pyruvate + L-glutamate  (intracellular)
   Genes: Corgl_0545

6. all-trans-octaprenyl-diphosphate:4-hydroxybenzoate 3-octaprenyltransferase (MNXR55621_i), EC 2.5.1.-, 2.5.1.39
   4-hydroxybenzoate + all-trans-Octaprenyl diphosphate <-> diphosphate(3-) + 4-hydroxy-3-octaprenylbenzoate  (intracellular)

7. S-adenosyl-L-methionine:3-(all-trans-octaprenyl)benzene-1,2-diol 2-O-methyltransferase (MNXR3953_i), EC 2.1.1.222, 2.1.1.64
   H(+) + 2-methoxy-6-(all-trans-octaprenyl)phenol + S-adenosyl-L-homocysteine <-> S-adenosyl-L-methionine + 3-(all-trans-octaprenyl)benzene-1,2-diol  (intracellular)

Genes: Corgl_1155, MetaCyc_GH6A_1190_MONOMER, Corgl_0122, Corgl_0124, MetaCyc_GH6A_128_MONOMER, Corgl_0545